Biosynthesis of secondary metabolites - Francisella philomiragia GA01-2801 (part 2 of 2)
KEGG pathway fpj01110
Organism: Francisella philomiragia GA01-2801 (Prokaryotes > Bacteria > other Gammaproteobacteria > Francisella)
Projected from a reference pathway through KEGG orthologs, so not all of it need apply to this organism.

Further reactions
- D-Mannose 6-phosphate <=> D-Mannose 1-phosphate (R01818, EC 5.4.2.8). Catalysed by phosphomannomutase: LA02_903.
- D-Mannose 1-phosphate <=> GDP-mannose. GTP + D-Mannose 1-phosphate <=> Diphosphate + GDP-mannose (R00885, EC 2.7.7.13). Catalysed by mannose-1-phosphate guanylyltransferase: LA02_865.
- Anthraniloyl-CoA <=> 2-Methylquinolin-4-ol. Anthraniloyl-CoA + 2 Malonyl-CoA <=> 2-Methylquinolin-4-ol + 3 CO2 + 3 CoA (R12049, EC 2.3.1.-). Catalysed by acyl carrier protein: acpP (LA02_1019), LA02_1158, LA02_743, LA02_744.
- Indoleglycerol phosphate <=> Indole. Indoleglycerol phosphate <=> Indole + D-Glyceraldehyde 3-phosphate (R02340, EC 4.2.1.20). Catalysed by tryptophan synthase alpha chain: trpA; tryptophan synthase beta chain: trpB.
- L-Methionine <=> S-Adenosyl-L-methionine. Orthophosphate + Diphosphate + S-Adenosyl-L-methionine <=> ATP + L-Methionine + H2O (R00177, EC 2.5.1.6). Catalysed by S-adenosylmethionine synthetase: metK (LA02_703).
- Fe-coproporphyrin III <=> Heme. Fe-coproporphyrin III + 2 S-Adenosyl-L-methionine <=> Heme + 2 CO2 + 2 5'-Deoxyadenosine + 2 L-Methionine (R12002, EC 1.3.98.6). Catalysed by AdoMet-dependent heme synthase: LA02_1355.
- L-Arogenate <=> L-Phenylalanine. L-Arogenate <=> L-Phenylalanine + H2O + CO2 (R00691, EC 4.2.1.51, 4.2.1.91). Catalysed by cyclohexadienyl dehydratase: LA02_249; prephenate dehydratase: pheA.
- L-Lysine <=> Cadaverine. L-Lysine <=> Cadaverine + CO2 (R00462, EC 4.1.1.18). Catalysed by lysine decarboxylase: cadA (LA02_1952).
- Cadaverine => N-Hydroxycadaverine. Cadaverine + FADH2 + Oxygen <=> N-Hydroxycadaverine + FAD + H2O (R13598, EC 1.14.13.-). Catalysed by putrescine/cadaverine/1,3-diaminopropane N-hydroxylase: LA02_330.
- L-Glutamate + L-Cysteine => gamma-L-Glutamyl-L-cysteine. ATP + L-Glutamate + L-Cysteine <=> ADP + Orthophosphate + gamma-L-Glutamyl-L-cysteine (R00894, EC 6.3.2.2). Catalysed by glutamate---cysteine ligase: gshA (LA02_155).
- trans,trans-Farnesyl diphosphate <=> di-trans,poly-cis-Undecaprenyl diphosphate. trans,trans-Farnesyl diphosphate + 8 Isopentenyl diphosphate <=> di-trans,poly-cis-Undecaprenyl diphosphate + 8 Diphosphate (R06447, EC 2.5.1.31). Catalysed by undecaprenyl diphosphate synthase: uppS (LA02_208).
- trans,trans-Farnesyl diphosphate <=> all-trans-Octaprenyl diphosphate. trans,trans-Farnesyl diphosphate + 5 Isopentenyl diphosphate <=> all-trans-Octaprenyl diphosphate + 5 Diphosphate (R09248, EC 2.5.1.90). Catalysed by octaprenyl-diphosphate synthase: LA02_1394.
- Acyl-carrier protein + Malonyl-CoA <=> Malonyl-[acyl-carrier protein]. Malonyl-CoA + Acyl-carrier protein <=> CoA + Malonyl-[acyl-carrier protein] (R01626, EC 2.3.1.39). Catalysed by [acyl-carrier-protein] S-malonyltransferase: fabD (LA02_1021).
- Acetyl-CoA <=> Malonyl-CoA. ATP + Acetyl-CoA + HCO3- <=> ADP + Orthophosphate + Malonyl-CoA (R00742, EC 6.4.1.2). Catalysed by acetyl-CoA carboxylase, biotin carboxylase subunit: accC (LA02_1885); acetyl-CoA carboxylase carboxyl transferase subunit alpha: accA (LA02_790); acetyl-CoA carboxylase carboxyl transferase subunit beta: accD (LA02_160); acetyl-CoA carboxylase biotin carboxyl carrier protein: accB (LA02_1886).
- Acetate <=> Acetyl-CoA. ATP + Acetate + CoA <=> AMP + Diphosphate + Acetyl-CoA (R00235, EC 6.2.1.1). Catalysed by acetyl-CoA synthetase: acs (LA02_1612).
- Propanoyl-CoA + Acetyl-CoA <=> 2-Methylacetoacetyl-CoA. Propanoyl-CoA + Acetyl-CoA <=> CoA + 2-Methylacetoacetyl-CoA (R00927, EC 2.3.1.16). Catalysed by acetyl-CoA acyltransferase: LA02_854.
- Malonyl-CoA <=> Dodecanoyl-[acyl-carrier protein]. Malonyl-CoA + Acetyl-CoA <=> Dodecanoyl-[acyl-carrier protein] (R11671). Catalysed by 3-oxoacyl-[acyl-carrier protein] reductase: fabG (LA02_1020), LA02_749; enoyl-[acyl-carrier protein] reductase I: fabI (LA02_1141); [acyl-carrier-protein] S-malonyltransferase: fabD.
- L-Aspartate <=> Oxaloacetate. L-Aspartate + 2-Oxoglutarate <=> Oxaloacetate + L-Glutamate (R00355, EC 2.6.1.1). Catalysed by aspartate aminotransferase: LA02_1279, LA02_32, LA02_381.
- Oxaloacetate <=> Phosphoenolpyruvate. ATP + Oxaloacetate <=> ADP + Phosphoenolpyruvate + CO2 (R00341, EC 4.1.1.49). Catalysed by phosphoenolpyruvate carboxykinase (ATP): LA02_1909.
- Pyruvate <=> Phosphoenolpyruvate. ATP + Pyruvate <=> ADP + Phosphoenolpyruvate (R00200, EC 2.7.1.40). Catalysed by pyruvate kinase: pyk (LA02_1029).
- Pyruvate <=> Acetyl-CoA. Pyruvate + CoA + NAD+ <=> Acetyl-CoA + CO2 + NADH + H+ (R00209, EC 1.2.1.104). Catalysed by pyruvate dehydrogenase E1 component: aceE (LA02_804); dihydrolipoyl dehydrogenase: lpdA; pyruvate dehydrogenase E2 component (dihydrolipoyllysine-residue acetyltransferase): aceF (LA02_805).
- Sinapyl alcohol <=> Syringyl lignin (R03919, EC 1.11.1.21). Catalysed by catalase-peroxidase: katG (LA02_1814).
- L-Tyrosine <=> 3-(4-Hydroxyphenyl)pyruvate. L-Tyrosine + 2-Oxoglutarate <=> 3-(4-Hydroxyphenyl)pyruvate + L-Glutamate (R00734, EC 2.6.1.1, 2.6.1.9). Catalysed by aspartate aminotransferase: LA02_1279, LA02_32, LA02_381; histidinol-phosphate aminotransferase: hisC.
- Coniferyl alcohol <=> Guaiacyl lignin (R02596, EC 1.11.1.21). Catalysed by catalase-peroxidase: katG.
- 4-Coumaryl alcohol <=> p-Hydroxyphenyl lignin (R04007, EC 1.11.1.21). Catalysed by catalase-peroxidase: katG.
- Dimethylallyl diphosphate <=> tRNA containing 6-isopentenyladenosine. Dimethylallyl diphosphate + tRNA adenine <=> Diphosphate + tRNA containing 6-isopentenyladenosine (R01122, EC 2.5.1.75). Catalysed by tRNA dimethylallyltransferase: miaA (LA02_1702).
- Dimethylallyl diphosphate <=> 1-Hydroxy-2-methyl-2-butenyl 4-diphosphate. Dimethylallyl diphosphate + 2 Oxidized ferredoxin + H2O <=> 1-Hydroxy-2-methyl-2-butenyl 4-diphosphate + 2 Reduced ferredoxin + 2 H+ (R08210, EC 1.17.7.4). Catalysed by 4-hydroxy-3-methylbut-2-en-1-yl diphosphate reductase: ispH.
- 6-Amino-6-deoxyfutalosine <=> Dehypoxanthine futalosine. 6-Amino-6-deoxyfutalosine + H2O <=> Dehypoxanthine futalosine + Adenine (R10668, EC 3.2.2.30). Catalysed by adenosylhomocysteine/aminodeoxyfutalosine nucleosidase: mtnN (LA02_1973).
- Menaquinone <=> Menaquinol. Menaquinone + H+ + NADH <=> Menaquinol + NAD+ (R02964, EC 1.6.5.2). Catalysed by NAD(P)H dehydrogenase (quinone): wrbA (LA02_253).
- Phylloquinol <=> Phylloquinone. Phylloquinone + NADH + H+ <=> Phylloquinol + NAD+ (R03816, EC 1.6.5.2). Catalysed by NAD(P)H dehydrogenase (quinone): wrbA.
- 2-Oxoglutarate <=> Succinyl-CoA. 2-Oxoglutarate + CoA + NAD+ <=> Succinyl-CoA + CO2 + NADH + H+ (R08549, EC 1.2.1.105). Catalysed by 2-oxoglutarate dehydrogenase E1 component: sucA (LA02_278); dihydrolipoyl dehydrogenase: lpdA; 2-oxoglutarate dehydrogenase E2 component (dihydrolipoamide succinyltransferase): sucB (LA02_277).
- L-Glutamate <=> L-Glutamyl 5-phosphate. ATP + L-Glutamate <=> ADP + L-Glutamyl 5-phosphate (R00239, EC 2.7.2.11). Catalysed by glutamate 5-kinase: proB (LA02_224).
- L-Glutamate <=> N-Acetyl-L-glutamate. Acetyl-CoA + L-Glutamate <=> CoA + N-Acetyl-L-glutamate (R00259, EC 2.3.1.1). Catalysed by glutamate N-acetyltransferase / amino-acid N-acetyltransferase: argJ (LA02_169).
- N-Acetyl-L-glutamate <=> N-Acetyl-L-glutamate 5-phosphate. ATP + N-Acetyl-L-glutamate <=> ADP + N-Acetyl-L-glutamate 5-phosphate (R02649, EC 2.7.2.8). Catalysed by acetylglutamate kinase: argB (LA02_170).
- L-Glutamate + L-Aspartate 4-semialdehyde <=> 2-Oxoglutarate + L-2,4-Diaminobutanoate (R06977, EC 2.6.1.76). Catalysed by diaminobutyrate-2-oxoglutarate transaminase: LA02_327.
- Links L-2,4-Diaminobutanoate and 1,3-Diaminopropane. L-2,4-Diaminobutanoate <=> 1,3-Diaminopropane + CO2 (R07650, EC 4.1.1.86). Catalysed by L-2,4-diaminobutyrate decarboxylase: LA02_328.
- Uroporphyrinogen I <=> Coproporphyrinogen I. Uroporphyrinogen I <=> Coproporphyrinogen I + 4 CO2 (R04972, EC 4.1.1.37). Catalysed by uroporphyrinogen decarboxylase: hemE.
- 3-Phospho-D-glycerate <=> 3-Phospho-D-glyceroyl phosphate. ATP + 3-Phospho-D-glycerate <=> ADP + 3-Phospho-D-glyceroyl phosphate (R01512, EC 2.7.2.3). Catalysed by phosphoglycerate kinase: LA02_1028.
- 3-Phospho-D-glycerate <=> 3-Phosphonooxypyruvate. 3-Phospho-D-glycerate + NAD+ <=> 3-Phosphonooxypyruvate + NADH + H+ (R01513, EC 1.1.1.95). Catalysed by D-3-phosphoglycerate dehydrogenase / 2-oxoglutarate reductase: LA02_1110.
- L-Serine <=> Pyruvate. L-Serine <=> Pyruvate + Ammonia (R00220, EC 4.3.1.17). Catalysed by L-serine dehydratase: LA02_1748.
- L-Serine <=> O-Phospho-L-serine. O-Phospho-L-serine + H2O <=> L-Serine + Orthophosphate (R00582, EC 3.1.3.3). Catalysed by phosphoserine phosphatase: LA02_1757.
- O-Phospho-L-serine <=> 3-Phosphonooxypyruvate. O-Phospho-L-serine + 2-Oxoglutarate <=> 3-Phosphonooxypyruvate + L-Glutamate (R04173, EC 2.6.1.52). Catalysed by phosphoserine aminotransferase: LA02_1572.
- 2-(2'-Methylthio)ethylmalic acid <=> 3-(2'-Methylthio)ethylmalic acid (R08620, EC 4.2.1.170). Catalysed by 3-isopropylmalate/(R)-2-methylmalate dehydratase large subunit: leuC.
- 2-Oxo-5-methylthiopentanoic acid <=> Homomethionine. 2-Oxo-5-methylthiopentanoic acid + L-Amino acid <=> Homomethionine + 2-Oxo acid (R08622, EC 2.6.1.-). Catalysed by branched-chain amino acid aminotransferase: ilvE.
- L-Homocysteine <=> L-Methionine. Betaine + L-Homocysteine <=> N,N-Dimethylglycine + L-Methionine (R02821, EC 2.1.1.5). Catalysed by betaine-homocysteine S-methyltransferase: LA02_579.
- 2-Phospho-D-glycerate <=> Phosphoenolpyruvate. 2-Phospho-D-glycerate <=> Phosphoenolpyruvate + H2O (R00658, EC 4.2.1.11). Catalysed by enolase 1/2/3: eno (LA02_1301), eno (LA02_1830).
- 2-Phospho-D-glycerate <=> 3-Phospho-D-glycerate (R01518, EC 5.4.2.12). Catalysed by 2,3-bisphosphoglycerate-independent phosphoglycerate mutase: gpmI (LA02_1793).
- Ammonia <=> L-Glutamine. L-Glutamine + H2O <=> L-Glutamate + Ammonia (R00256, EC 3.5.1.2, 6.3.5.5). Catalysed by glutaminase: glsA (LA02_629); carbamoyl-phosphate synthase large subunit: carB; carbamoyl-phosphate synthase small subunit: carA.
- L-Proline <=> (S)-1-Pyrroline-5-carboxylate. L-Proline + NAD+ <=> (S)-1-Pyrroline-5-carboxylate + NADH + H+ (R01248, EC 1.5.1.2). Catalysed by pyrroline-5-carboxylate reductase: proC (LA02_826).
- L-Proline <=> (S)-1-Pyrroline-5-carboxylate. L-Proline + NADP+ <=> (S)-1-Pyrroline-5-carboxylate + NADPH + H+ (R01251, EC 1.5.1.2). Catalysed by pyrroline-5-carboxylate reductase: proC.
- L-Proline <=> (S)-1-Pyrroline-5-carboxylate. L-Proline + Quinone <=> (S)-1-Pyrroline-5-carboxylate + Hydroquinone (R01253, EC 1.5.5.2). Catalysed by RHH-type transcriptional regulator, proline utilization regulon repressor / proline dehydrogenase / delta 1-pyrroline-5-carboxylate dehydrogenase: LA02_1294.
- ATP + Glycerol <=> ADP + sn-Glycerol 3-phosphate (R00847, EC 2.7.1.30). Catalysed by glycerol kinase: glpK (LA02_678).
- CDP-diacylglycerol <=> Phosphatidylserine. CDP-diacylglycerol + L-Serine <=> CMP + Phosphatidylserine (R01800, EC 2.7.8.8). Catalysed by CDP-diacylglycerol---serine O-phosphatidyltransferase: LA02_85.
- Phosphatidylserine <=> Phosphatidylethanolamine. Phosphatidylserine <=> Phosphatidylethanolamine + CO2 (R02055, EC 4.1.1.65). Catalysed by phosphatidylserine decarboxylase: psd (LA02_1986).
- Phosphatidate <=> CDP-diacylglycerol. CTP + Phosphatidate <=> Diphosphate + CDP-diacylglycerol (R01799, EC 2.7.7.41). Catalysed by phosphatidate cytidylyltransferase: LA02_207.
- CDP-diacylglycerol <=> Phosphatidylcholine. CDP-diacylglycerol + Choline <=> CMP + Phosphatidylcholine (R05794, EC 2.7.8.24). Catalysed by phosphatidylcholine synthase: LA02_822.
- Phosphatidate <=> 1-Acyl-sn-glycerol 3-phosphate. Phosphatidate + CoA <=> 1-Acyl-sn-glycerol 3-phosphate + Acyl-CoA (R02241, EC 2.3.1.51). Catalysed by 1-acyl-sn-glycerol-3-phosphate acyltransferase: LA02_403, LA02_404.
- 1,2-Diacyl-sn-glycerol <=> Phosphatidate. ATP + 1,2-Diacyl-sn-glycerol <=> ADP + Phosphatidate (R02240, EC 2.7.1.107). Catalysed by diacylglycerol kinase (ATP): LA02_536.
- ADP <=> ATP. ATP + NDP <=> ADP + Nucleoside triphosphate (R00331, EC 2.7.4.6). Catalysed by nucleoside-diphosphate kinase: LA02_161.
- L-Ornithine <=> L-Glutamate 5-semialdehyde. L-Ornithine + 2-Oxoglutarate <=> L-Glutamate 5-semialdehyde + L-Glutamate (R00667, EC 2.6.1.13). Catalysed by ornithine--oxo-acid transaminase: rocD (LA02_166).
- L-Glutamate 5-semialdehyde <=> L-Glutamyl 5-phosphate. L-Glutamate 5-semialdehyde + Orthophosphate + NADP+ <=> L-Glutamyl 5-phosphate + NADPH + H+ (R03313, EC 1.2.1.41). Catalysed by glutamate-5-semialdehyde dehydrogenase: proA (LA02_223).
- N-Acetyl-L-glutamate 5-semialdehyde <=> N-Acetyl-L-glutamate 5-phosphate. N-Acetyl-L-glutamate 5-semialdehyde + Orthophosphate + NADP+ <=> N-Acetyl-L-glutamate 5-phosphate + NADPH + H+ (R03443, EC 1.2.1.38). Catalysed by N-acetyl-gamma-glutamyl-phosphate reductase: argC (LA02_168).
- L-Ornithine <=> L-Proline. L-Ornithine <=> L-Proline + Ammonia (R00671, EC 4.3.1.12). Catalysed by ornithine cyclodeaminase: LA02_848.
- sn-Glycerol 3-phosphate <=> Glycerone phosphate. sn-Glycerol 3-phosphate + NAD+ <=> Glycerone phosphate + NADH + H+ (R00842, EC 1.1.1.94). Catalysed by glycerol-3-phosphate dehydrogenase (NAD(P)+): LA02_47.
- sn-Glycerol 3-phosphate <=> Glycerone phosphate. sn-Glycerol 3-phosphate + NADP+ <=> Glycerone phosphate + NADPH + H+ (R00844, EC 1.1.1.94). Catalysed by glycerol-3-phosphate dehydrogenase (NAD(P)+): LA02_47.
- sn-Glycerol 3-phosphate <=> Glycerone phosphate. sn-Glycerol 3-phosphate + FAD <=> Glycerone phosphate + FADH2 (R00848, EC 1.1.5.3). Catalysed by glycerol-3-phosphate dehydrogenase: LA02_679.
- sn-Glycerol 3-phosphate <=> 1-Acyl-sn-glycerol 3-phosphate. Acyl phosphate + sn-Glycerol 3-phosphate <=> 1-Acyl-sn-glycerol 3-phosphate + Orthophosphate (R12241, EC 2.3.1.275). Catalysed by acyl phosphate:glycerol-3-phosphate acyltransferase: plsY (LA02_1730).
- D-Ribulose 5-phosphate <=> D-Xylulose 5-phosphate (R01529, EC 5.1.3.1). Catalysed by ribulose-phosphate 3-epimerase: rpe (LA02_1148).
- 2-Polyprenyl-6-methoxyphenol <=> 2-Polyprenyl-6-methoxy-1,4-benzoquinone. 2-Polyprenyl-6-methoxyphenol + Oxygen <=> 2-Polyprenyl-6-methoxy-1,4-benzoquinone + H2O (R08773, EC 1.14.13.-). Catalysed by 2-octaprenyl-6-methoxyphenol hydroxylase: LA02_1122.
- 2-Polyprenyl-6-methoxy-1,4-benzoquinone <=> 2-Polyprenyl-3-methyl-6-methoxy-1,4-benzoquinone. 2-Polyprenyl-6-methoxy-1,4-benzoquinone + S-Adenosyl-L-methionine <=> 2-Polyprenyl-3-methyl-6-methoxy-1,4-benzoquinone + S-Adenosyl-L-homocysteine (R08774). Catalysed by demethylmenaquinone methyltransferase / 2-methoxy-6-polyprenyl-1,4-benzoquinol methylase: LA02_2008.
- 2-Polyprenyl-3-methyl-6-methoxy-1,4-benzoquinone <=> 2-Polyprenyl-3-methyl-5-hydroxy-6-methoxy-1,4-benzoquinone. 2-Polyprenyl-3-methyl-6-methoxy-1,4-benzoquinone + Reduced acceptor + Oxygen <=> 2-Polyprenyl-3-methyl-5-hydroxy-6-methoxy-1,4-benzoquinone + Acceptor + H2O (R08775, EC 1.14.13.-). Catalysed by 3-demethoxyubiquinol 3-hydroxylase: LA02_1319.
- D-Fructose 1,6-bisphosphate <=> Glycerone phosphate + D-Glyceraldehyde 3-phosphate (R01068, EC 4.1.2.13). Catalysed by fructose-bisphosphate aldolase, class II: fba (LA02_1030).
- D-Glyceraldehyde 3-phosphate <=> Glycerone phosphate (R01015, EC 5.3.1.1). Catalysed by triosephosphate isomerase (TIM): tpiA (LA02_274).
- D-Glyceraldehyde 3-phosphate <=> 3-Phospho-D-glyceroyl phosphate. D-Glyceraldehyde 3-phosphate + Orthophosphate + NAD+ <=> 3-Phospho-D-glyceroyl phosphate + NADH + H+ (R01061, EC 1.2.1.12). Catalysed by glyceraldehyde 3-phosphate dehydrogenase (phosphorylating): gap (LA02_1027).
- D-Glyceraldehyde 3-phosphate + D-Fructose 6-phosphate <=> D-Erythrose 4-phosphate + D-Xylulose 5-phosphate. D-Fructose 6-phosphate + D-Glyceraldehyde 3-phosphate <=> D-Erythrose 4-phosphate + D-Xylulose 5-phosphate (R01067, EC 2.2.1.1). Catalysed by transketolase: tkt (LA02_1026).
- D-Glyceraldehyde 3-phosphate + Sedoheptulose 7-phosphate <=> D-Xylulose 5-phosphate + D-Ribose 5-phosphate. Sedoheptulose 7-phosphate + D-Glyceraldehyde 3-phosphate <=> D-Ribose 5-phosphate + D-Xylulose 5-phosphate (R01641, EC 2.2.1.1). Catalysed by transketolase: tkt.
- D-Ribose 5-phosphate <=> 5-Phospho-alpha-D-ribose 1-diphosphate. ATP + D-Ribose 5-phosphate <=> AMP + 5-Phospho-alpha-D-ribose 1-diphosphate (R01049, EC 2.7.6.1). Catalysed by ribose-phosphate pyrophosphokinase: prs (LA02_1661).
- D-Ribose 5-phosphate <=> D-Ribulose 5-phosphate (R01056, EC 5.3.1.6). Catalysed by ribose 5-phosphate isomerase A: rpiA (LA02_1194).
- D-Glyceraldehyde 3-phosphate + Sedoheptulose 7-phosphate <=> D-Erythrose 4-phosphate + D-Fructose 6-phosphate. Sedoheptulose 7-phosphate + D-Glyceraldehyde 3-phosphate <=> D-Erythrose 4-phosphate + D-Fructose 6-phosphate (R08575, EC 2.2.1.2). Catalysed by transaldolase: tal (LA02_1377).
- 2-Oxoadipate <=> Glutaryl-CoA. 2-Oxoadipate + CoA + NAD+ <=> Glutaryl-CoA + CO2 + NADH + H+ (R01933, EC 1.2.1.-). Catalysed by dihydrolipoyl dehydrogenase: lpdA; 2-oxoglutarate dehydrogenase E2 component (dihydrolipoamide succinyltransferase): sucB.
- Indole <=> L-Tryptophan. L-Serine + Indole <=> L-Tryptophan + H2O (R00674, EC 4.2.1.20). Catalysed by tryptophan synthase alpha chain: trpA; tryptophan synthase beta chain: trpB.
- L-Arginine <=> Urea + L-Ornithine. L-Arginine + H2O <=> L-Ornithine + Urea (R00551, EC 3.5.3.1). Catalysed by arginase: LA02_849.
- Prephenate <=> 3-(4-Hydroxyphenyl)pyruvate. Prephenate + NAD+ <=> 3-(4-Hydroxyphenyl)pyruvate + CO2 + NADH + H+ (R01728, EC 1.3.1.12). Catalysed by chorismate mutase / prephenate dehydrogenase: LA02_495.
- Isocitrate <=> Oxalosuccinate. Isocitrate + NADP+ <=> Oxalosuccinate + NADPH + H+ (R01899, EC 1.1.1.42). Catalysed by isocitrate dehydrogenase: LA02_859.
- Oxalosuccinate <=> 2-Oxoglutarate. Oxalosuccinate <=> 2-Oxoglutarate + CO2 (R00268, EC 1.1.1.42). Catalysed by isocitrate dehydrogenase: LA02_859.
- (S)-Malate <=> Fumarate. (S)-Malate <=> Fumarate + H2O (R01082, EC 4.2.1.2). Catalysed by fumarate hydratase, class I: LA02_101; fumarate hydratase, class II: fumC (LA02_219).
- D-Glucose 1-phosphate <=> alpha-D-Glucose 6-phosphate (R00959, EC 5.4.2.2). Catalysed by phosphoglucomutase: pgm (LA02_1939).
- alpha-D-Glucose 6-phosphate <=> beta-D-Glucose 6-phosphate (R02739, EC 5.3.1.9). Catalysed by glucose-6-phosphate isomerase: pgi (LA02_1777).
- alpha-D-Glucose 6-phosphate <=> beta-D-Fructose 6-phosphate (R02740, EC 5.3.1.9). Catalysed by glucose-6-phosphate isomerase: pgi.
- alpha-D-Glucose 6-phosphate <=> D-Fructose 6-phosphate (R13199, EC 5.3.1.9). Catalysed by glucose-6-phosphate isomerase: pgi.
- D-Glucose 1-phosphate <=> D-Glucose 6-phosphate (R08639, EC 5.4.2.2). Catalysed by phosphoglucomutase: pgm.
- D-Glucose 6-phosphate <=> D-Glucose. ATP + D-Glucose <=> ADP + D-Glucose 6-phosphate (R00299, EC 2.7.1.2). Catalysed by glucokinase: glk (LA02_2007); glucokinase: LA02_1502, LA02_1833, LA02_1834.
- D-Glucose 6-phosphate <=> D-Fructose 6-phosphate (R00771, EC 5.3.1.9). Catalysed by glucose-6-phosphate isomerase: pgi.
- 1D-myo-Inositol 3-phosphate <=> myo-Inositol. 1D-myo-Inositol 3-phosphate + H2O <=> myo-Inositol + Orthophosphate (R01187, EC 3.1.3.25). Catalysed by myo-inositol-1(or 4)-monophosphatase: suhB (LA02_1013).
- Starch <=> D-Glucose 1-phosphate. Starch + Orthophosphate <=> Amylose + D-Glucose 1-phosphate (R02111, EC 2.4.1.1). Catalysed by glycogen phosphorylase: glgP (LA02_1936); 4-alpha-glucanotransferase: malQ (LA02_1935); pullulanase: pulA (LA02_1941).
- alpha,alpha-Trehalose <=> D-Glucose. alpha,alpha-Trehalose + H2O <=> 2 D-Glucose (R00010, EC 3.2.1.28). Catalysed by alpha,alpha-trehalase: LA02_1031.
- L-Homoserine <=> O-Succinyl-L-homoserine. Succinyl-CoA + L-Homoserine <=> CoA + O-Succinyl-L-homoserine (R01777, EC 2.3.1.46). Catalysed by homoserine O-succinyltransferase/O-acetyltransferase: LA02_1943.
- Succinate <=> Succinyl-CoA. ATP + Succinate + CoA <=> ADP + Orthophosphate + Succinyl-CoA (R00405, EC 6.2.1.5). Catalysed by succinyl-CoA synthetase alpha subunit: sucD (LA02_1857); succinyl-CoA synthetase beta subunit: sucC (LA02_1856).
- Succinate <=> Fumarate. Quinone + Succinate <=> Hydroquinone + Fumarate (R02164, EC 1.3.5.1). Catalysed by succinate dehydrogenase flavoprotein subunit: sdhA (LA02_280); succinate dehydrogenase iron-sulfur subunit: LA02_279; succinate dehydrogenase cytochrome b subunit: sdhC (LA02_282); succinate dehydrogenase membrane anchor subunit: sdhD (LA02_281).
- Penicillin <=> Penicilloic acid. Penicillin + H2O <=> Penicilloic acid (R06363, EC 3.5.2.6). Catalysed by beta-lactamase class A: LA02_1264, LA02_1655.
- Fe-coproporphyrin III <=> Coproporphyrin III. Fe-coproporphyrin III + 2 H+ <=> Coproporphyrin III + Fe2+ (R11329, EC 4.99.1.9). Catalysed by protoporphyrin/coproporphyrin ferrochelatase: hemH.
- Aminofructose 6-phosphate <=> Iminoerythrose 4-phosphate. Aminofructose 6-phosphate + D-Ribose 5-phosphate <=> Iminoerythrose 4-phosphate + Sedoheptulose 7-phosphate (R06590, EC 2.2.1.1). Catalysed by transketolase: tkt.
- AMP <=> ADP. ATP + AMP <=> 2 ADP (R00127, EC 2.7.4.3). Catalysed by adenylate kinase: LA02_1283.
- IMP <=> 1-(5'-Phosphoribosyl)-5-formamido-4-imidazolecarboxamide. IMP + H2O <=> 1-(5'-Phosphoribosyl)-5-formamido-4-imidazolecarboxamide (R01127, EC 3.5.4.10). Catalysed by phosphoribosylaminoimidazolecarboxamide formyltransferase / IMP cyclohydrolase: purH (LA02_262).
- IMP <=> Xanthosine 5'-phosphate. IMP + NAD+ + H2O <=> Xanthosine 5'-phosphate + NADH + H+ (R01130, EC 1.1.1.205). Catalysed by IMP dehydrogenase: guaB (LA02_1779).
- Xanthosine 5'-phosphate <=> Xanthine. Xanthosine 5'-phosphate + Diphosphate <=> Xanthine + 5-Phospho-alpha-D-ribose 1-diphosphate (R02142, EC 2.4.2.8). Catalysed by hypoxanthine phosphoribosyltransferase: hpt (LA02_260).
- Xanthosine <=> Xanthine. Xanthosine + Orthophosphate <=> Xanthine + alpha-D-Ribose 1-phosphate (R02297, EC 2.4.2.1). Catalysed by purine-nucleoside phosphorylase: deoD (LA02_1771).
- L-Asparagine <=> L-Aspartate. L-Asparagine + H2O <=> L-Aspartate + Ammonia (R00485, EC 3.5.1.1). Catalysed by L-asparaginase: LA02_1713, LA02_1862, ansA (LA02_1894); L-asparaginase / beta-aspartyl-peptidase: LA02_1170.
- Sulfate <=> Adenylyl sulfate. ATP + Sulfate <=> Diphosphate + Adenylyl sulfate (R00529, EC 2.7.7.4). Catalysed by sulfate adenylyltransferase subunit 1: cysN (LA02_906); sulfate adenylyltransferase subunit 2: cysD (LA02_904).
- L-Asparagine <=> L-Aspartate. ATP + L-Aspartate + L-Glutamine + H2O <=> AMP + Diphosphate + L-Asparagine + L-Glutamate (R00578, EC 6.3.5.4). Catalysed by asparagine synthase (glutamine-hydrolysing): LA02_920.
- Ethanol <=> Acetaldehyde. Ethanol + NAD+ <=> Acetaldehyde + NADH + H+ (R00754, EC 1.1.1.1). Catalysed by S-(hydroxymethyl)glutathione dehydrogenase / alcohol dehydrogenase: LA02_33.
- 5-Phosphoribosylamine <=> 5-Phospho-alpha-D-ribose 1-diphosphate. 5-Phosphoribosylamine + Diphosphate + L-Glutamate <=> L-Glutamine + 5-Phospho-alpha-D-ribose 1-diphosphate + H2O (R01072, EC 2.4.2.14). Catalysed by amidophosphoribosyltransferase: purF (LA02_348).
- L-Leucine <=> 4-Methyl-2-oxopentanoate. L-Leucine + 2-Oxoglutarate <=> 4-Methyl-2-oxopentanoate + L-Glutamate (R01090, EC 2.6.1.42). Catalysed by branched-chain amino acid aminotransferase: ilvE.
- alpha-D-Glucose <=> beta-D-Glucose (R01602, EC 5.1.3.3). Catalysed by aldose 1-epimerase: LA02_1300.
- beta-D-Glucose <=> beta-D-Glucose 6-phosphate. ATP + beta-D-Glucose <=> ADP + beta-D-Glucose 6-phosphate (R01600, EC 2.7.1.2). Catalysed by glucokinase: glk; glucokinase: LA02_1502, LA02_1833, LA02_1834.
- alpha-D-Glucose <=> alpha-D-Glucose 6-phosphate. ATP + alpha-D-Glucose <=> ADP + alpha-D-Glucose 6-phosphate (R01786, EC 2.7.1.2). Catalysed by glucokinase: glk; glucokinase: LA02_1502, LA02_1833, LA02_1834.
- 5-Phosphoribosylamine <=> 5'-Phosphoribosylglycinamide. ATP + 5-Phosphoribosylamine + Glycine <=> ADP + Orthophosphate + 5'-Phosphoribosylglycinamide (R04144, EC 6.3.4.13). Catalysed by fusion protein PurCD: purD (LA02_24).
- 5'-Phosphoribosylglycinamide <=> 5'-Phosphoribosyl-N-formylglycinamide. 10-Formyltetrahydrofolate + 5'-Phosphoribosylglycinamide <=> Tetrahydrofolate + 5'-Phosphoribosyl-N-formylglycinamide (R04325, EC 2.1.2.2). Catalysed by phosphoribosylglycinamide formyltransferase 1: purN (LA02_23).
- 5'-Phosphoribosyl-N-formylglycinamide <=> 2-(Formamido)-N1-(5'-phosphoribosyl)acetamidine. ATP + 5'-Phosphoribosyl-N-formylglycinamide + L-Glutamine + H2O <=> ADP + Orthophosphate + 2-(Formamido)-N1-(5'-phosphoribosyl)acetamidine + L-Glutamate (R04463, EC 6.3.5.3). Catalysed by phosphoribosylformylglycinamidine synthase: purL (LA02_347).
- 2-(Formamido)-N1-(5'-phosphoribosyl)acetamidine <=> Aminoimidazole ribotide. ATP + 2-(Formamido)-N1-(5'-phosphoribosyl)acetamidine <=> ADP + Orthophosphate + Aminoimidazole ribotide (R04208, EC 6.3.3.1). Catalysed by phosphoribosylformylglycinamidine cyclo-ligase: purM (LA02_25).
- Aminoimidazole ribotide <=> 5-Carboxyamino-1-(5-phospho-D-ribosyl)imidazole. ATP + Aminoimidazole ribotide + HCO3- <=> ADP + Orthophosphate + 5-Carboxyamino-1-(5-phospho-D-ribosyl)imidazole (R07404, EC 6.3.4.18). Catalysed by 5-(carboxyamino)imidazole ribonucleotide synthase: purK (LA02_20).
- 5-Carboxyamino-1-(5-phospho-D-ribosyl)imidazole <=> 1-(5-Phospho-D-ribosyl)-5-amino-4-imidazolecarboxylate (R07405, EC 5.4.99.18). Catalysed by 5-(carboxyamino)imidazole ribonucleotide mutase: purE (LA02_22).
- 1-(5-Phospho-D-ribosyl)-5-amino-4-imidazolecarboxylate <=> 1-(5'-Phosphoribosyl)-5-amino-4-(N-succinocarboxamide)-imidazole. ATP + 1-(5-Phospho-D-ribosyl)-5-amino-4-imidazolecarboxylate + L-Aspartate <=> ADP + Orthophosphate + 1-(5'-Phosphoribosyl)-5-amino-4-(N-succinocarboxamide)-imidazole (R04591, EC 6.3.2.6). Catalysed by fusion protein PurCD: purD.
- 1-(5'-Phosphoribosyl)-5-amino-4-(N-succinocarboxamide)-imidazole <=> 1-(5'-Phosphoribosyl)-5-amino-4-imidazolecarboxamide. 1-(5'-Phosphoribosyl)-5-amino-4-(N-succinocarboxamide)-imidazole <=> Fumarate + 1-(5'-Phosphoribosyl)-5-amino-4-imidazolecarboxamide (R04559, EC 4.3.2.2). Catalysed by adenylosuccinate lyase: purB (LA02_342).
- 1-(5'-Phosphoribosyl)-5-amino-4-imidazolecarboxamide <=> 1-(5'-Phosphoribosyl)-5-formamido-4-imidazolecarboxamide. 10-Formyltetrahydrofolate + 1-(5'-Phosphoribosyl)-5-amino-4-imidazolecarboxamide <=> Tetrahydrofolate + 1-(5'-Phosphoribosyl)-5-formamido-4-imidazolecarboxamide (R04560, EC 2.1.2.3). Catalysed by phosphoribosylaminoimidazolecarboxamide formyltransferase / IMP cyclohydrolase: purH.
- 5'-Phosphoribosylglycinamide <=> 5'-Phosphoribosyl-N-formylglycinamide. Formate + ATP + 5'-Phosphoribosylglycinamide <=> ADP + Orthophosphate + 5'-Phosphoribosyl-N-formylglycinamide (R06974, EC 6.3.1.21). Catalysed by phosphoribosylglycinamide formyltransferase 2: purT (LA02_400).
- 2-Octaprenyl-6-methoxy-1,4-benzoquinone <=> 2-Octaprenyl-3-methyl-6-methoxy-1,4-benzoquinone. 2-Octaprenyl-6-methoxy-1,4-benzoquinone + S-Adenosyl-L-methionine <=> 2-Octaprenyl-3-methyl-6-methoxy-1,4-benzoquinone + S-Adenosyl-L-homocysteine (R04990). Catalysed by demethylmenaquinone methyltransferase / 2-methoxy-6-polyprenyl-1,4-benzoquinol methylase: LA02_2008.
- 2-Octaprenyl-3-methyl-5-hydroxy-6-methoxy-1,4-benzoquinone <=> Ubiquinone-8. 2-Octaprenyl-3-methyl-5-hydroxy-6-methoxy-1,4-benzoquinone + S-Adenosyl-L-methionine <=> Ubiquinone-8 + S-Adenosyl-L-homocysteine (R05614, EC 2.1.1.64). Catalysed by 2-polyprenyl-6-hydroxyphenyl methylase / 3-demethylubiquinone-9 3-methyltransferase: ubiG.
- UDP-glucose <=> D-Glucose 1-phosphate. UTP + D-Glucose 1-phosphate <=> Diphosphate + UDP-glucose (R00289, EC 2.7.7.9). Catalysed by UTP--glucose-1-phosphate uridylyltransferase: galU (LA02_1613).
- D-Fructose <=> D-Fructose 6-phosphate. ATP + D-Fructose <=> ADP + D-Fructose 6-phosphate (R00760, EC 2.7.1.4). Catalysed by fructokinase: LA02_1795.
- Sucrose <=> D-Fructose. Sucrose + H2O <=> D-Fructose + D-Glucose (R00801, EC 3.2.1.26). Catalysed by beta-fructofuranosidase: LA02_501.
- Enzyme N6-(dihydrolipoyl)lysine + NAD+ <=> Enzyme N6-(lipoyl)lysine + NADH + H+ (R07618, EC 1.8.1.4). Catalysed by dihydrolipoyl dehydrogenase: lpdA.

Other genes on the map
- ppdK (LA02_508): pyruvate, phosphate dikinase [K01006; EC 2.7.9.1]
- plsX (LA02_1023): fatty acid/phospholipid synthesis protein PlsX [K03621; EC 2.3.1.274]

Modules complete in this genome
- Valine/isoleucine biosynthesis, pyruvate => valine / 2-oxobutanoate => isoleucine (M00019)
- Cysteine biosynthesis, serine => cysteine (M00021)
- Shikimate pathway, phosphoenolpyruvate + erythrose-4P => chorismate (M00022)
- Tryptophan biosynthesis, chorismate => tryptophan (M00023)
- Histidine biosynthesis, PRPP => histidine (M00026)
- Threonine biosynthesis, aspartate => homoserine => threonine (M00018)
- Leucine biosynthesis, 2-oxoisovalerate => 2-oxoisocaproate (M00432)
- dTDP-L-Rha biosynthesis, Glc-1P => dTDP-L-Rha (M00793)
